Path2Models BMID000000140641: Limonene and pinene degradation
Organism: Acinetobacter baumannii MDR-ZJ06
2 reactions and 4 genes.
The model assigns no subsystems; reactions are grouped by the KEGG pathway of their KEGG reaction, so a group may be only a fragment of its pathway. Arrows are two-way because the pipeline did not curate directions.

reaction | equation | compartment | EC | gene rule | PMID
trans-2-Methyl-5-isopropylhexa-2,5-dienoyl-CoA hydro-lyase | 3-Hydroxy-2,6-dimethyl-5-methylene-heptanoyl-CoA ⇌ trans-2-Methyl-5-isopropylhexa-2,5-dienoyl-CoA + H2O | intracellular | 4.2.1.17 | ABZJ_00135 or ABZJ_00349 or ABZJ_01503 or ABZJ_03286 | -
cis-2-Methyl-5-isopropylhexa-2,5-dienoyl-CoA hydro-lyase | 3-Hydroxy-2,6-dimethyl-5-methylene-heptanoyl-CoA ⇌ cis-2-Methyl-5-isopropylhexa-2,5-dienoyl-CoA + H2O | intracellular | 4.2.1.17 | ABZJ_00135 or ABZJ_00349 or ABZJ_01503 or ABZJ_03286 | -

Genes: ABZJ_00135, ABZJ_00349, ABZJ_01503, ABZJ_03286